Path2Models BMID000000142748: Glutathione metabolism
Organism: Enterococcus hirae (strain ATCC 9790 / DSM 20160 / JCM 8729 / LMG 6399 / NBRC 3181 / NCIMB 6459 / NCDO 1258)
5 reactions and 6 genes.
The model assigns no subsystems; reactions are grouped by the KEGG pathway of their KEGG reaction, so a group may be only a fragment of its pathway. Arrows are two-way because the pipeline did not curate directions.

- CO(2) + D-ribulose 5-phosphate(2-) + NADPH <=> 6-phosphonatooxy-D-gluconate + NADP(+) in the intracellular. 6-phospho-D-gluconate:NADP+ 2-oxidoreductase (decarboxylating) (EC 1.1.1.-, 1.1.1.44), encoded by EHR_13990.
- H(+) + 6-O-phosphono-D-glucono-1,5-lactone + NADPH <=> NADP(+) + beta-D-glucose 6-phosphate(2-) in the intracellular. D-glucose-6-phosphate:NADP+ 1-oxidoreductase (EC 1.1.1.49), encoded by EHR_00325.
- H(+) + glutathione disulfide(2-) + NADPH <=> NADP(+) + 2 glutathione in the intracellular. glutathione:NADP+ oxidoreductase (EC 1.6.4.2, 1.8.1.7), encoded by EHR_05035 or EHR_13175.
- hydrogen peroxide + 2 glutathione <=> glutathione disulfide(2-) + 2 H2O in the intracellular. glutathione:hydrogen-peroxide oxidoreductase (EC 1.11.1.9), encoded by EHR_03180.
- H(+) + L-gamma-glutamyl-L-cysteinate(1-) + ADP + phosphate <=> ATP + L-cysteine zwitterion + L-glutamate in the intracellular. L-glutamate:L-cysteine gamma-ligase (ADP-forming) (EC 6.3.2.2), encoded by EHR_04295.

Genes: EHR_13990, EHR_00325, EHR_03180, EHR_04295, EHR_05035, EHR_13175